One subsystem of Gut microbiome atlas model msp_0501, a genome-scale metabolic model of Megasphaera elsdenii (metagenomic species pangenome msp_0501): 16 reactions.
The model file names no subsystems; reactions are grouped by the subsystem or pathway that their identifiers have in BiGG, VMH, KEGG or MetaCyc, so a group may be only a fragment of its pathway.

1. 2-Oxoglutaramate amidohydrolase, EC 3.5.1.3
   H2O + 2-Oxoglutaramate => NH3 + 2-Oxoglutarate  (cytosol)

2. L-Glutamate:NADP+ oxidoreductase (transaminating), EC 1.4.1.13
   NADPH + 2-Oxoglutarate + L-Glutamine + H+ => NADP + 2 L-Glutamate  (cytosol)

3. L-Glutamate:ammonia ligase (ADP-forming), EC 6.3.1.2
   ATP + NH3 + L-Glutamate => ADP + Phosphate + L-Glutamine + H+  (cytosol)

4. L-Glutamine amidohydrolase, EC 3.5.1.2, 3.5.1.38, 6.3.5.5
   H2O + L-Glutamine => NH3 + L-Glutamate  (cytosol)

5. L-Aspartate:2-oxoglutarate aminotransferase, EC 2.6.1.1
   2-Oxoglutarate + L-Aspartate <=> L-Glutamate + Oxaloacetate  (cytosol)

6. 4-Aminobutanoate:2-oxoglutarate aminotransferase, EC 2.6.1.19
   2-Oxoglutarate + GABA <=> L-Glutamate + 4-Oxobutanoate  (cytosol)

7. L-aspartate:L-glutamine amido-ligase (AMP-forming), EC 6.3.5.4
   H2O + ATP + L-Aspartate + L-Glutamine => PPi + AMP + L-Glutamate + L-Asparagine  (cytosol)

8. L-Asparagine amidohydrolase, EC 3.5.1.1, 3.5.1.38
   H2O + L-Asparagine => NH3 + L-Aspartate  (cytosol)

9. L-Aspartic acid:oxygen oxidoreductase (deaminating), EC 1.4.3.2, 1.4.3.16
   H2O + O2 + L-Aspartate => NH3 + H2O2 + Oxaloacetate  (cytosol)

10. L-Aspartate:ammonia ligase (AMP-forming), EC 6.3.1.1
   ATP + NH3 + L-Aspartate => PPi + AMP + L-Asparagine  (cytosol)

11. L-Aspartate ammonia-lyase, EC 3.5.1.38, 4.3.1.1
   L-Aspartate => NH3 + Fumarate  (cytosol)

12. L-Citrulline:L-aspartate ligase (AMP-forming), EC 6.3.4.5
   ATP + L-Aspartate + Citrulline <=> PPi + AMP + L-Argininosuccinate  (cytosol)

13. N-(L-Argininosuccinate) arginie-lyase, EC 4.3.2.1
   L-Argininosuccinate => L-Arginine + Fumarate  (cytosol)

14. L-Glutamine:D-fructose-6-phosphate aminotransferase (hexose, EC 2.6.1.16
   L-Glutamine + D-fructose-6-phosphate => L-Glutamate + D-Glucosamine phosphate  (cytosol)

15. L-Glutamate:NADP+ oxidoreductase (deaminating), EC 1.4.1.3, 1.4.1.4
   NADPH + NH3 + 2-Oxoglutarate + H+ => H2O + NADP + L-Glutamate  (cytosol)

16. 2-Oxosuccinamate amidohydrolase, EC 3.5.1.3
   H2O + 2-Oxosuccinamate => NH3 + Oxaloacetate  (cytosol)

Subsystem: Alanine, aspartate and glutamate metabolism